One subsystem of GCF_000311745_Av (hariszaf/metabolic_toy_model), a genome-scale metabolic model of an organism or community that the file does not name: 5 reactions and 2 genes.
The model file names no subsystems; reactions are grouped by the subsystem or pathway that their identifiers have in BiGG, VMH, KEGG or MetaCyc, so a group may be only a fragment of its pathway.

reaction | equation | compartment | EC | gene rule | PMID
Acyl-CoA dehydrogenase (butanoyl-CoA) | Crotonoyl-CoA + H+ + NADH -> Butanoyl-CoA + NAD+ | cytosol | 1.3.1.44, 1.3.1.9, 1.3.99.2 | NZ_HE978531_1_859 | -
Acyl-CoA dehydrogenase (hexanoyl-CoA) | H+ + Trans-Hex-2-enoyl-CoA + NADH <-> Hexanoyl-CoA (n-C6:0CoA) + NAD+ | cytosol | 1.3.1.44 | NZ_HE978531_1_859 | -
Acyl-CoA dehydrogenase (octanoyl-CoA) | NAD+ + Octanoyl-CoA (n-C8:0CoA) <-> H+ + NADH + Trans-Oct-2-enoyl-CoA | cytosol | 1.3.99.3 | NZ_HE978531_1_859 | -
Acyl-CoA dehydrogenase (tetradecanoyl-CoA) | NAD+ + Tetradecanoyl-CoA (n-C14:0CoA) <-> H+ + NADH + Trans-Tetradec-2-enoyl-CoA | cytosol | 1.3.99.3 | NZ_HE978531_1_859 | -
HBCH | (S)-3-Hydroxybutanoyl-CoA + 4 H+ -> Crotonyl-CoA + H2O | cytosol | - | NZ_HE978531_1_37 | -

Subsystem: Fatty Acid Degradation